Model Exported from COBRA Toolbox (hongzhonglu/yeast_GEM_multi_omics_analysis): Pentose and glucuronate interconversions
Organism: Saccharomyces cerevisiae S288C
5 reactions and 1 gene.

1. arabinose reductase
   H+ + L-arabinose + NADPH => L-arabinitol + NADP(+)  (cytoplasm)
   Genes: GRE3 [YHR104W]

2. L-arabinitol:NAD+ 4-oxidoreductase (L-xylulose-forming)
   L-arabinitol + NAD => H+ + NADH + L-xylulose  (cytoplasm)

3. Xylitol:NADP+ 4-oxidoreductase (L-xylulose-forming)
   H+ + NADPH + L-xylulose <=> NADP(+) + xylitol  (cytoplasm)

4. xylose reductase
   D-xylose + H+ + NADPH => NADP(+) + xylitol  (cytoplasm)
   Genes: GRE3 [YHR104W]

5. D-arabinitol:NAT 4-oxidoreductase
   NAD + D-arabinitol => D-xylulose + H+ + NADH  (cytoplasm)